Valine, leucine and isoleucine biosynthesis in Plasmodium falciparum 3D7
Subsystem of Plasmodium falciparum 3D7_GCF_000002765.6.seed (wupeng1998/PEAR), a genome-scale metabolic model of Plasmodium falciparum 3D7. It holds 6 reactions.
The model file names no subsystems; reactions are grouped by the subsystem or pathway that their identifiers have in BiGG, VMH, KEGG or MetaCyc, so a group may be only a fragment of its pathway.

- H+ + 2-isopropyl-3-oxosuccinate => CO2 + 4MOP in the cytosol. 2-Oxo-4-methyl-3-carboxypentanoate decarboxylation, no gene assigned.
- H2O + Acetyl-CoA + 3-Methyl-2-oxobutanoate => 2-Isopropylmalate + CoA + H+ in the cytosol. acetyl-CoA:3-methyl-2-oxobutanoate C-acetyltransferase (thioester-hydrolysing, carboxymethyl-forming) (EC 2.3.3.13, 4.1.3.12), no gene assigned.
- 2-Aceto-2-hydroxybutanoate => (R)-3-Hydroxy-3-methyl-2-oxopentanoate in the cytosol. (S)-2-Aceto-2-hydroxybutanoate:NADP+ oxidoreductase (isomerizing) (EC 1.1.1.86, 5.4.99.3), no gene assigned.
- NADPH + H+ + (R)-3-Hydroxy-3-methyl-2-oxopentanoate => 2,3-Dihydroxy-3-methylvalerate + NADP in the cytosol. (R)-2,3-Dihydroxy-3-methylpentanoate:NADP+ oxidoreductase (isomerizing) (EC 1.1.1.86), no gene assigned.
- 2,3-Dihydroxy-3-methylvalerate => H2O + 3MOP in the cytosol. (R)-2,3-Dihydroxy-3-methylpentanoate hydro-lyase (EC 4.2.1.9), no gene assigned.
- NADH + NH3 + H+ + 3MOP => H2O + NAD + L-Isoleucine in the cytosol. L-Isoleucine:NAD+ oxidoreductase(deaminating) (EC 1.4.1.9), no gene assigned.